Path2Models BMID000000141874: Linoleic acid metabolism
Organism: Sphaerobacter thermophilus (strain DSM 20745 / S 6022)
1 reaction and 1 gene.
The model assigns no subsystems; reactions are grouped by the KEGG pathway of their KEGG reaction, so a group may be only a fragment of its pathway. Arrows are two-way because the pipeline did not curate directions.

reaction | equation | compartment | EC | gene rule | PMID
12(13)-EpOME hydrolase | H2O + (+)-vernolate ⇌ (9Z)-12,13-dihydroxyoctadeca-9-enoate | intracellular | 3.3.2.- | MetaCyc_GHJN_981_MONOMER | -